Pathway: Fatty acid degradation - Halobacterium sp. BOL4-2
KEGG pathway habo00071
Organism: Halobacterium sp. BOL4-2 (Prokaryotes > Archaea > Methanobacteriota > Halobacterium)
Genes are placed on KEGG's reference pathway by orthology. The organism may not use every step.
Only part of this genome's gene assignments is listed here.
Class: Metabolism > Lipid metabolism

[Reactions]
- 3-Oxopalmitoyl-CoA <=> Tetradecanoyl-CoA + Acetyl-CoA. Tetradecanoyl-CoA + Acetyl-CoA <=> CoA + 3-Oxopalmitoyl-CoA (R03991, EC 2.3.1.16). Catalysed by acetyl-CoA acyltransferase: JRZ79_08015.
- 3-Oxotetradecanoyl-CoA <=> Lauroyl-CoA + Acetyl-CoA. Lauroyl-CoA + Acetyl-CoA <=> CoA + 3-Oxotetradecanoyl-CoA (R03858, EC 2.3.1.16). Catalysed by acetyl-CoA acyltransferase: JRZ79_08015.
- 3-Oxododecanoyl-CoA <=> Decanoyl-CoA + Acetyl-CoA. Decanoyl-CoA + Acetyl-CoA <=> CoA + 3-Oxododecanoyl-CoA (R04742, EC 2.3.1.16). Catalysed by acetyl-CoA acyltransferase: JRZ79_08015.
- 3-Oxodecanoyl-CoA <=> Octanoyl-CoA + Acetyl-CoA. Octanoyl-CoA + Acetyl-CoA <=> CoA + 3-Oxodecanoyl-CoA (R03778, EC 2.3.1.16). Catalysed by acetyl-CoA acyltransferase: JRZ79_08015.
- 3-Oxooctanoyl-CoA <=> Hexanoyl-CoA + Acetyl-CoA. Hexanoyl-CoA + Acetyl-CoA <=> CoA + 3-Oxooctanoyl-CoA (R04747, EC 2.3.1.16). Catalysed by acetyl-CoA acyltransferase: JRZ79_08015.
- 3-Oxohexanoyl-CoA <=> Butanoyl-CoA + Acetyl-CoA. Acetyl-CoA + Butanoyl-CoA <=> CoA + 3-Oxohexanoyl-CoA (R01177, EC 2.3.1.16, 2.3.1.9). Catalysed by acetyl-CoA C-acetyltransferase: JRZ79_02605, JRZ79_03565; acetyl-CoA acyltransferase: JRZ79_08015.
- Acetoacetyl-CoA <=> Acetyl-CoA. 2 Acetyl-CoA <=> CoA + Acetoacetyl-CoA (R00238, EC 2.3.1.16, 2.3.1.9). Catalysed by acetyl-CoA C-acetyltransferase: JRZ79_02605, JRZ79_03565; acetyl-CoA acyltransferase: JRZ79_08015.
- Hexadecanoic acid <=> Palmitoyl-CoA. ATP + Hexadecanoic acid + CoA <=> AMP + Palmitoyl-CoA + Diphosphate (R01280, EC 6.2.1.3). Catalysed by long-chain-fatty-acid---CoA ligase: JRZ79_05215, JRZ79_08035.
- Glutaryl-CoA => Crotonoyl-CoA. Glutaryl-CoA + FAD <=> FADH2 + Crotonoyl-CoA + CO2 (R02487, EC 1.3.8.6). Catalysed by glutaryl-CoA dehydrogenase: JRZ79_09815.
- Aldehyde <=> Fatty acid. Aldehyde + NAD+ + H2O <=> Fatty acid + NADH + H+ (R00631, EC 1.2.1.3). Catalysed by aldehyde dehydrogenase (NAD+): JRZ79_02965, JRZ79_09895.

[Modules complete in this genome]
- beta-Oxidation, acyl-CoA synthesis (M00086)
